Exchange and demand reactions in an organism or community that the file does not name
Subsystem of JX_bin_5_pep (JianfengLiu1/Biohydrogen_GEMs_iMeta), a genome-scale metabolic model of an organism or community that the file does not name. It holds 157 reactions.

Boundary reactions, extracellular space, leaves the system: 2-Oxobutanoate; Guanosine 3 phosphate; 4-Hydroxyphenylacetaldehyde; 5-Methylthio-5-deoxy-D-ribulose 1-phosphate; L-alanine-D-glutamate-meso-2,6-diaminoheptanedioate; 3 hydroxyheptanoic acid; 4-aminobenzoate-glutamate; Acetaldehyde; N-Acetyl-D-glucosamine 1-phosphate; N-Acetyl-L-glutamate; N-Acetyl-D-mannosamine; R Acetoin; Acetamide; Adenosine; Ala L asp L; Ala L glu L; Ala-L-Thr-L; L-Alanine; Ala-Gln; Ala-His; Ala-Leu; L-alanylglycine; N-Acetyl-D-glucosamine(anhydrous)N-Acetylmuramic acid; L-Arginine; L-Asparagine; L-Aspartate; Benzoate; Choline; Citrate; CO2; Carbon monoxide; L-Cysteine; Dextrin; Ethanol; Fe(III)dicitrate; Ferrypyoverdine P putida KT2440 specific; D-Fructose; D-Galactarate; D-Glucosamine 6-phosphate; L-Glutamine; L-Glutamate; Beta-1,3/1,4-glucan (Barley, n=4, Glc beta1->3,4 Glc); Beta-1,3/1,4-glucan (Barley, n=6, Glc beta1->3,4 Glc); Gly asn L; Gly asp L; Gly-Cys; Glycine; Gly-Gln; Gly glu L; Gly-Leu; Gly-Met; Gly-Phe; Gly pro L C7H12N2O3; Gly-Tyr; Glycine betaine; Glycine-glycine-glutamine tripeptide; Reduced glutathione; Guanine; Hexadecenoate (n-C16:1); L-Histidine; L-Isoleucine; Iron bound extracellular staphyloferrin A; Iron bound extracellular staphyloferrin B; Lactose; L-Leucine; Laminaribiose; L-Lysine; Lysine-glutamine-glycine tripeptide; Maltohexaose; D-Mannose 1-phosphate; 2(alpha-D-Mannosyl-6-phosphate)-D-glycerate; Mannotetraose; Melibiose; Methanol; Met L ala L C8H16N2O3S; D-Methionine; L-Methionine; L Methionine S oxide; Methanesulfonate; NMN; O2; L-Phenylalanine; Propanoyl phosphate; L-Proline; Proline-histidine-glutamine tripeptide; Putrescine; Pyoverdine P putida specific; L-Serine; Serine-glutamine-glycine tripeptide; Spermidine; Staphyloferrin A; Staphyloferrin B; Taurine; Tagatose; Thiamin; L-Threonine; Thymine; Toluene; L-Tryptophan; Tetradecanoate (n-C14:0); Tyramine; L-Tyrosine; Undecaprenyl diphosphate; Undecaprenyl phosphate; Urea; L-Valine; Xylotriose; Xylobiose; Maltose; D-Galacturonate; GLCN; L-Inositol; L-Arabinose; Xylose; D-Mannitol; Glycerol; Succinate; Coniferol; Formate; D-Mannose; Ornithine; Acetate; TRHL; Pyruvate; Methanamine; CELB; Oxalate; Sucrose; Galactose; Xylan.
Boundary reactions, extracellular space, both ways: Calcium; Cadmium; Chloride; Co2+; Copper; Fe2+; Iron (Fe3+); Hydrogen; Hydrogen peroxide; H2O; Hydrogen sulfide; H+; Hydroxylamine; Potassium; Magnesium; Manganese; Molybdate; Sodium; Ammonium; Nitrite; Phosphate; Sulfite; Sulfate; Zinc.
Boundary reactions, cytosol, leaves the system: Aminoacetaldehyde; Molybdate; Glycolaldehyde.